Cecum.out.p_ctg.gfa.seq.fa.len.linear.fa.bin.510 (ParkinsonLab/ChickenGIT_modeling): PWY-8440
Organism: an organism or community that the file does not name
15 reactions and 4 genes.

1. Adenosine:phosphate alpha-D-ribosyltransferase (rxn01138_c0), EC 2.4.2.1
   Phosphate + Adenosine ⇌ Ribose 1-phosphate + Adenine  (cytosol)
   Genes: sequence_1_320706_321410

2. Deoxyadenosine:orthophosphate ribosyltransferase (rxn01859_c0), EC 2.4.2.1
   Phosphate + Deoxyadenosine ⇌ Adenine + deoxyribose-1-phosphate  (cytosol)
   Genes: sequence_1_320706_321410

3. Deoxyguanosine:orthophosphate ribosyltransferase (rxn01446_c0), EC 2.4.2.2, 2.4.2.4
   Phosphate + Deoxyguanosine ⇌ Guanine + deoxyribose-1-phosphate  (cytosol)
   Genes: sequence_1_320706_321410 or sequence_2_20919_22118

4. guanosine:phosphate alpha-D-ribosyltransferase (rxn01548_c0), EC 2.4.2.1
   Phosphate + Guanosine ⇌ Ribose 1-phosphate + Guanine  (cytosol)
   Genes: sequence_1_320706_321410

5. inosine:phosphate alpha-D-ribosyltransferase (rxn01358_c0), EC 2.4.2.1
   Phosphate + Inosine ⇌ Ribose 1-phosphate + HYXN  (cytosol)
   Genes: sequence_1_320706_321410

6. Deoxyinosine:orthophosphate ribosyltransferase (rxn01985_c0), EC 2.4.2.2, 2.4.2.4
   Phosphate + Deoxyinosine ⇌ deoxyribose-1-phosphate + HYXN  (cytosol)
   Genes: sequence_1_320706_321410 or sequence_2_20919_22118

7. deoxyuridine:orthophosphate 2-deoxy-D-ribosyltransferase (rxn01799_c0), EC 2.4.2.2, 2.4.2.4
   Phosphate + Deoxyuridine ⇌ Uracil + deoxyribose-1-phosphate  (cytosol)
   Genes: sequence_1_320706_321410 or sequence_2_20919_22118

8. purine-nucleoside:phosphate ribosyltransferase (rxn01684_c0), EC 2.4.2.1
   Phosphate + Nebularine ⇌ Ribose 1-phosphate + Purine  (cytosol)
   Genes: sequence_1_320706_321410

9. 1,2-Ethanediol:NAD+ oxidoreductase (rxn01305_c0), EC 1.1.1.77
   NAD + 1,2-Ethanediol ⇌ H+ + NADH + Glycolaldehyde  (cytosol)
   Genes: sequence_1_124578_123424 or sequence_1_819017_816462

10. Propane-1,2-diol:NAD+ oxidoreductase (rxn01615_c0), EC 1.1.1.77
   NAD + 1,2-Propanediol ⇌ H+ + NADH + L-Lactaldehyde  (cytosol)
   Genes: sequence_1_124578_123424 or sequence_1_819017_816462

11. (S)-Propane-1,2-diol:NAD+ oxidoreductase (rxn15317_c0), EC 1.1.1.77
   NAD + (2S)-propane-1,2-diol ⇌ H+ + NADH + L-Lactaldehyde  (cytosol)
   Genes: sequence_1_124578_123424 or sequence_1_819017_816462

12. N-Ribosylnicotinamide:orthophosphate ribosyltransferase (rxn01646_c0), EC 2.4.2.1
   Phosphate + N-Ribosylnicotinamide → H+ + Ribose 1-phosphate + Nicotinamide  (cytosol)
   Genes: sequence_1_320706_321410

13. Nicotinate D-ribonucleoside:orthophosphate ribosyltransferase (rxn01647_c0), EC 2.4.2.1
   Phosphate + Nicotinate D-ribonucleoside → H+ + Ribose 1-phosphate + Niacin  (cytosol)
   Genes: sequence_1_320706_321410

14. Xanthosine:orthophosphate ribosyltransferase (rxn01649_c0), EC 2.4.2.1
   Phosphate + Xanthosine → Ribose 1-phosphate + XAN  (cytosol)
   Genes: sequence_1_320706_321410

15. (R)-Propane-1,2-diol:NAD+ oxidoreductase (rxn02209_c0), EC 1.1.1.77
   NAD + (R)-1,2-Propanediol ⇌ H+ + NADH + D-Lactaldehyde  (cytosol)
   Genes: sequence_1_124578_123424 or sequence_1_819017_816462